GCA_003479805.1 (dienerlab/2026_strain_course): acetate conversion to acetyl-CoA
Organism: an organism or community that the file does not name
3 reactions.

1. Acetate:CoA ligase (AMP-forming), EC 6.2.1.1
   ATP + CoA + Acetate -> PPi + H+ + AMP + Acetyl-CoA  (cytosol)

2. ATP:acetate adenylyltransferase, EC 6.2.1.1
   ATP + Acetate -> PPi + Acetyl adenylate  (cytosol)

3. acetyl adenylate:CoA acetyltransferase, EC 6.2.1.1
   CoA + Acetyl adenylate -> H+ + AMP + Acetyl-CoA  (cytosol)